Path2Models BMID000000141267: D-Alanine metabolism
Organism: Hydrogenobacter thermophilus (strain DSM 6534 / IAM 12695 / TK-6)
2 reactions and 4 genes.
The model assigns no subsystems; reactions are grouped by the KEGG pathway of their KEGG reaction, so a group may be only a fragment of its pathway. Arrows are two-way because the pipeline did not curate directions.

reaction | equation | compartment | EC | gene rule | PMID
D-alanine:D-alanine ligase (ADP-forming) | H(+) + D-alanyl-D-alanine + ADP + phosphate ⇌ 2 D-alanine zwitterion + ATP | intracellular | 6.3.2.4 | HTH_1800 or MetaCyc_GC72_1455_MONOMER | -
alanine racemase | D-alanine zwitterion ⇌ L-alanine zwitterion | intracellular | 5.1.1.1 | HTH_0754 or MetaCyc_GC72_1341_MONOMER | -